CH (cumbof/muODE), a genome-scale metabolic model of an organism or community that the file does not name: subsystems with one or two reactions (part 2 of 2)

1. ATP:D-tagatose-6-phosphate 1-phosphotransferase, EC 2.7.1.11
   ATP + D-Tagatose 6-phosphate => H+ + ADP + D-Tagatose 1,6-biphosphate  (cytosol)
   Genes: CP036523_1_366
2. D-tagatose 1,6-bisphosphate D-glyceraldehyde-3-phosphate-lyase (glycerone-phosphate-forming), EC 4.1.2.40
   D-Tagatose 1,6-biphosphate <=> Glycerone-phosphate + Glyceraldehyde3-phosphate  (cytosol)
   Genes: CP036523_1_2068 or CP036523_1_375
Subsystem: lactose and galactose degradation I

1. D-tagatose 1,6-bisphosphate D-glyceraldehyde-3-phosphate-lyase (glycerone-phosphate-forming), EC 4.1.2.40
   D-Tagatose 1,6-biphosphate <=> Glycerone-phosphate + Glyceraldehyde3-phosphate  (cytosol)
   Genes: CP036523_1_2068 or CP036523_1_375
Subsystem: D-tagatose degradation

1. Uridine ribohydrolase, EC 3.2.2.3
   H2O + Uridine <=> Uracil + D-Ribose  (cytosol)
   Genes: CP036523_1_1751 or CP036523_1_1930
2. Uridine ribohydrolase, EC 3.2.2.3
   H2O + Uridine <=> Uracil + beta-D-Ribofuranose  (cytosol)
   Genes: CP036523_1_1751 or CP036523_1_1930
Subsystem: pyrimidine ribonucleosides salvage II

1. Isopentenyl-diphosphate delta3-delta2-isomerase, EC 5.3.3.2
   Isopentenyldiphosphate <=> DMAPP  (cytosol)
2. Isopentenyl phosphate isomerase, EC 5.3.3.2
   Isopentenyl phosphate <=> DMAP  (cytosol)
Subsystem: mevalonate pathway II (archaea)

1. Isopentenyl-diphosphate delta3-delta2-isomerase, EC 5.3.3.2
   Isopentenyldiphosphate <=> DMAPP  (cytosol)
2. Isopentenyl phosphate isomerase, EC 5.3.3.2
   Isopentenyl phosphate <=> DMAP  (cytosol)
Subsystem: isoprene biosynthesis II (engineered)

1. Isopentenyl-diphosphate delta3-delta2-isomerase, EC 5.3.3.2
   Isopentenyldiphosphate <=> DMAPP  (cytosol)
2. Isopentenyl phosphate isomerase, EC 5.3.3.2
   Isopentenyl phosphate <=> DMAP  (cytosol)
Subsystem: mevalonate pathway I

1. 5,10-methylenetetrahydrofolate:NADP+ oxidoreductase, EC 1.5.1.5
   NADP + 5-10-Methylenetetrahydrofolate <=> NADPH + 5-10-Methenyltetrahydrofolate  (cytosol)
   Genes: CP036523_1_1961
2. 5,10-Methenyltetrahydrofolate 5-hydrolase(decyclizing), EC 3.5.4.9
   H2O + 5-10-Methenyltetrahydrofolate <=> H+ + 10-Formyltetrahydrofolate  (cytosol)
   Genes: CP036523_1_1961
Subsystem: formaldehyde oxidation VII (THF pathway)

1. S-(5-deoxy-D-ribos-5-yl)-L-homocysteine homocysteine-lyase, EC 4.4.1.21
   H2O + S-Ribosylhomocysteine <=> Homocysteine + D-Ribose  (cytosol)
   Genes: CP036523_1_223
2. S-ribosylhomocysteine lyase, EC 4.4.1.21
   S-Ribosylhomocysteine <=> Homocysteine + 4-5-dihydroxy-2-3-pentanedione  (cytosol)
   Genes: CP036523_1_223
Subsystem: autoinducer AI-2 biosynthesis I

1. S-(5-deoxy-D-ribos-5-yl)-L-homocysteine homocysteine-lyase, EC 4.4.1.21
   H2O + S-Ribosylhomocysteine <=> Homocysteine + D-Ribose  (cytosol)
   Genes: CP036523_1_223
2. S-ribosylhomocysteine lyase, EC 4.4.1.21
   S-Ribosylhomocysteine <=> Homocysteine + 4-5-dihydroxy-2-3-pentanedione  (cytosol)
   Genes: CP036523_1_223
Subsystem: autoinducer AI-2 biosynthesis II (Vibrio)

1. 4-Hydroxybenzaldehyde:NADP+ oxidoreductase, EC 1.2.1.96
   H2O + NADP + p-Hydroxybenzaldehyde <=> 2 H+ + NADPH + 4-Hydroxybenzoate  (cytosol)
   Genes: CP036523_1_1617
Subsystem: 4-methylphenol degradation to protocatechuate

1. Benzaldehyde:NAD+ oxidoreductase, EC 1.2.1.28
   H2O + NAD + Benzaldehyde <=> 2 H+ + NADH + Benzoate  (cytosol)
   Genes: CP036523_1_1617
2. 3,4-Dihydroxyphenylacetaldehyde:NAD+ oxidoreductase, EC 1.2.1.3
   H2O + NAD + Protocatechuatealdehyde <=> 2 H+ + NADH + Homoprotocatechuate  (cytosol)
   Genes: CP036523_1_1617 or CP036523_1_370
Subsystem: 4-nitrotoluene degradation I

1. Benzaldehyde:NAD+ oxidoreductase, EC 1.2.1.28
   H2O + NAD + Benzaldehyde <=> 2 H+ + NADH + Benzoate  (cytosol)
   Genes: CP036523_1_1617
2. 3,4-Dihydroxyphenylacetaldehyde:NAD+ oxidoreductase, EC 1.2.1.3
   H2O + NAD + Protocatechuatealdehyde <=> 2 H+ + NADH + Homoprotocatechuate  (cytosol)
   Genes: CP036523_1_1617 or CP036523_1_370
Subsystem: p-cymene degradation to p-cumate

1. Benzaldehyde:NAD+ oxidoreductase, EC 1.2.1.28
   H2O + NAD + Benzaldehyde <=> 2 H+ + NADH + Benzoate  (cytosol)
   Genes: CP036523_1_1617
2. 3,4-Dihydroxyphenylacetaldehyde:NAD+ oxidoreductase, EC 1.2.1.3
   H2O + NAD + Protocatechuatealdehyde <=> 2 H+ + NADH + Homoprotocatechuate  (cytosol)
   Genes: CP036523_1_1617 or CP036523_1_370
Subsystem: (-)-dehydrodiconiferyl alcohol degradation

1. L-Threonine:NAD+ oxidoreductase, EC 1.1.1.103
   NAD + L-Threonine => H+ + NADH + L-2-Amino-acetoacetate  (cytosol)
   Genes: CP036523_1_2134
Subsystem: aminopropanol phosphate biosynthesis II

1. L-Threonine:NAD+ oxidoreductase, EC 1.1.1.103
   NAD + L-Threonine => H+ + NADH + L-2-Amino-acetoacetate  (cytosol)
   Genes: CP036523_1_2134
Subsystem: L-threonine degradation III (to methylglyoxal)

1. L-Threonine:NAD+ oxidoreductase, EC 1.1.1.103
   NAD + L-Threonine => H+ + NADH + L-2-Amino-acetoacetate  (cytosol)
   Genes: CP036523_1_2134
Subsystem: L-threonine degradation II

1. UDP-L-arabinose 4-epimerase, EC 5.1.3.5
   UDP-L-arabinose <=> UDP-xylose  (cytosol)
   Genes: CP036523_1_703
Subsystem: UDP-beta-L-arabinose biosynthesis I (from UDP-alpha-D-xylose)

1. D-Ribulose-5-phosphate 3-epimerase, EC 5.1.3.1
   D-Ribulose5-phosphate <=> D-Xylulose5-phosphate  (cytosol)
   Genes: CP036523_1_782
2. Ribulose Phosphate 3 Epimerase, EC 5.1.3.1
   L-ribulose-5-phosphate <=> L-Xylulose 5-phosphate  (cytosol)
   Genes: CP036523_1_782
Subsystem: pentose phosphate pathway (non-oxidative branch)

1. D-Ribulose-5-phosphate 3-epimerase, EC 5.1.3.1
   D-Ribulose5-phosphate <=> D-Xylulose5-phosphate  (cytosol)
   Genes: CP036523_1_782
2. Ribulose Phosphate 3 Epimerase, EC 5.1.3.1
   L-ribulose-5-phosphate <=> L-Xylulose 5-phosphate  (cytosol)
   Genes: CP036523_1_782
Subsystem: pentose phosphate pathway (partial)

1. 2-Dehydro-3-deoxy-D-gluconate:NAD+ 5-oxidoreductase, EC 1.1.1.125
   NAD + 2-keto-3-deoxygluconate <=> H+ + NADH + 2,5-Diketo-3-deoxy-D-gluconate  (cytosol)
   Genes: CP036523_1_2046
2. D-4-Hydroxy-2-oxoglutarate glyoxylate-lyase, EC 4.1.1.112
   (2R)-2-hydroxy-4-oxopentanedioate <=> Pyruvate + Glyoxalate  (cytosol)
   Genes: CP036523_1_92
Subsystem: 4-deoxy-L-threo-hex-4-enopyranuronate degradation

1. 2-Dehydro-3-deoxy-D-gluconate:NAD+ 5-oxidoreductase, EC 1.1.1.125
   NAD + 2-keto-3-deoxygluconate <=> H+ + NADH + 2,5-Diketo-3-deoxy-D-gluconate  (cytosol)
   Genes: CP036523_1_2046
2. D-4-Hydroxy-2-oxoglutarate glyoxylate-lyase, EC 4.1.1.112
   (2R)-2-hydroxy-4-oxopentanedioate <=> Pyruvate + Glyoxalate  (cytosol)
   Genes: CP036523_1_92
Subsystem: 3,6-anhydro-alpha-L-galactopyranose degradation

1. 2-Dehydro-3-deoxy-D-gluconate:NAD+ 5-oxidoreductase, EC 1.1.1.125
   NAD + 2-keto-3-deoxygluconate <=> H+ + NADH + 2,5-Diketo-3-deoxy-D-gluconate  (cytosol)
   Genes: CP036523_1_2046
2. 2-deoxy-D-gluconate 3-dehydrogenase, EC 1.1.1.125
   NAD + 2-Deoxy-D-gluconate <=> H+ + NADH + 3-Dehydro-2-deoxy-D-gluconate  (cytosol)
   Genes: CP036523_1_1880 or CP036523_1_2046 or CP036523_1_821
Subsystem: 2-deoxy-D-glucose 6-phosphate degradation

1. 2-Deoxy-5-keto-D-gluconic acid 6-phosphate Dihydroxyacetone phosphate-lyase, EC 4.1.2.29
   DKHP <=> Glycerone-phosphate + 3-Oxopropanoate  (cytosol)
   Genes: CP036523_1_2068 or CP036523_1_375
Subsystem: myo-inositol degradation I

1. ATP:D-xylulose 5-phosphotransferase, EC 2.7.1.17
   ATP + D-Lyxulose => H+ + ADP + D-Xylulose5-phosphate  (cytosol)
   Genes: CP036523_1_200
Subsystem: D-arabitol degradation

1. ATP:D-xylulose 5-phosphotransferase, EC 2.7.1.17
   ATP + D-Lyxulose => H+ + ADP + D-Xylulose5-phosphate  (cytosol)
   Genes: CP036523_1_200
Subsystem: D-xylose degradation I

1. 4-Hydroxybutanoate:NAD+ oxidoreductase, EC 1.1.1.61
   NAD + 4-Hydroxybutanoate <=> H+ + NADH + 4-Oxobutanoate  (cytosol)
   Genes: CP036523_1_1510
Subsystem: succinate fermentation to butanoate

1. 5,10-Methenyltetrahydrofolate 5-hydrolase(decyclizing), EC 3.5.4.9
   H2O + 5-10-Methenyltetrahydrofolate <=> H+ + 10-Formyltetrahydrofolate  (cytosol)
   Genes: CP036523_1_1961
2. 10-Formyltetrahydrofolate:5'-phosphoribosylglycinamide formyltransferase, EC 2.1.2.2
   10-Formyltetrahydrofolate + GAR <=> H+ + Tetrahydrofolate + N-Formyl-GAR  (cytosol)
   Genes: CP036523_1_2124
Subsystem: tetrahydrofolate salvage from 5,10-methenyltetrahydrofolate

1. Dimethylallyl-diphosphate:isopentenyl-diphosphate, EC 2.5.1.1
   Isopentenyldiphosphate + DMAPP <=> PPi + H+ + Geranyldiphosphate  (cytosol)
   Genes: CP036523_1_829
Subsystem: geranyl diphosphate biosynthesis

1. Dimethylallyl-diphosphate:isopentenyl-diphosphate, EC 2.5.1.1
   Isopentenyldiphosphate + DMAPP <=> PPi + H+ + Geranyldiphosphate  (cytosol)
   Genes: CP036523_1_829
2. Geranyl-diphosphate:isopentenyl-diphosphate geranyltrans-transferase, EC 2.5.1.10
   Isopentenyldiphosphate + Geranyldiphosphate => PPi + H+ + Farnesyldiphosphate  (cytosol)
   Genes: CP036523_1_829
Subsystem: trans, trans-farnesyl diphosphate biosynthesis

1. 3-Sulfo-L-alanine carboxy-lyase (taurine-forming), EC 4.1.1.15
   H+ + L-Cysteate => CO2 + Taurine  (cytosol)
   Genes: CP036523_1_455 or CP036523_1_766
Subsystem: taurine biosynthesis I

1. L-arogenate:2-oxoglutarate aminotransferase, EC 2.6.1.1, 2.6.1.57, 2.6.1.27
   Oxaloacetate + Pretyrosine <=> L-Aspartate + Prephenate  (cytosol)
   Genes: CP036523_1_1807 or CP036523_1_2234
2. L-arogenate:2-oxoglutarate aminotransferase, EC 2.6.1.79
   2-Oxoglutarate + Pretyrosine <=> L-Glutamate + Prephenate  (cytosol)
   Genes: CP036523_1_2234
Subsystem: L-tyrosine biosynthesis II

1. L-arogenate:2-oxoglutarate aminotransferase, EC 2.6.1.1, 2.6.1.57, 2.6.1.27
   Oxaloacetate + Pretyrosine <=> L-Aspartate + Prephenate  (cytosol)
   Genes: CP036523_1_1807 or CP036523_1_2234
2. L-arogenate:2-oxoglutarate aminotransferase, EC 2.6.1.79
   2-Oxoglutarate + Pretyrosine <=> L-Glutamate + Prephenate  (cytosol)
   Genes: CP036523_1_2234
Subsystem: L-phenylalanine biosynthesis II

1. L-arogenate:2-oxoglutarate aminotransferase, EC 2.6.1.1, 2.6.1.57, 2.6.1.27
   Oxaloacetate + Pretyrosine <=> L-Aspartate + Prephenate  (cytosol)
   Genes: CP036523_1_1807 or CP036523_1_2234
2. L-arogenate:2-oxoglutarate aminotransferase, EC 2.6.1.79
   2-Oxoglutarate + Pretyrosine <=> L-Glutamate + Prephenate  (cytosol)
   Genes: CP036523_1_2234
Subsystem: L-tyrosine biosynthesis III

1. D-erythrose 4-phosphate:NAD+ oxidoreductase, EC 1.2.1.72
   H2O + NAD + D-Erythrose4-phosphate <=> 2 H+ + NADH + 4-Phosphoerythronate  (cytosol)
   Genes: CP036523_1_1593 or CP036523_1_522
2. 1-Deoxy-D-xylulose-5-phosphate pyruvate-lyase (carboxylating), EC 2.2.1.7
   H+ + Pyruvate + Glyceraldehyde3-phosphate => CO2 + 1-deoxy-D-xylulose5-phosphate  (cytosol)
   Genes: CP036523_1_831
Subsystem: pyridoxal 5'-phosphate biosynthesis I

1. L-quinate:NAD+ 3-oxidoreductase, EC 1.1.1.282
   NAD + Quinate <=> H+ + NADH + 5-Dehydroquinate  (cytosol)
   Genes: CP036523_1_336
Subsystem: shikimate degradation II

1. L-carnitine hydro-lyase [4-(trimethylammonio)but-2-enoate-forming], EC 2.8.3.21
   Carnitine <=> H2O + 4-(Trimethylammonio)but-2-enoate  (cytosol)
   Genes: CP036523_1_312
Subsystem: L-carnitine degradation I

1. thiosulfate:cyanide sulfurtranserase, EC 2.8.1.1
   HCN + H2S2O3 => H+ + Sulfite + Thiocyanate  (cytosol)
   Genes: CP036523_1_261
Subsystem: thiosulfate disproportionation IV (rhodanese)

1. trans,trans-Farnesyl-diphosphate:isopentenyl-diphosphate farnesyltranstransferase, EC 2.5.1.29
   Isopentenyldiphosphate + Farnesyldiphosphate => PPi + H+ + Geranylgeranyl diphosphate  (cytosol)
   Genes: CP036523_1_829
Subsystem: geranylgeranyl diphosphate biosynthesis

1. Propane-1,3-diol:NAD+ 1-oxidoreductase, EC 1.1.1.1
   H+ + NADH + Propanal <=> NAD + Optal  (cytosol)
   Genes: CP036523_1_2134 or CP036523_1_370
2. propane-1,3-diol:NAD+ 1-oxidoreductase, EC 1.1.1.202
   NAD + 1,3-Propanediol <=> H+ + NADH + 3-Hydroxypropanal  (cytosol)
   Genes: CP036523_1_2134
Subsystem: glycerol degradation III

1. D-Xylonate hydro-lyase, EC 4.2.1.82
   D-Xylonate => H2O + 2-Dehydro-3-deoxy-D-xylonate  (cytosol)
   Genes: CP036523_1_1975
Subsystem: D-xylose degradation IV

1. D-Xylonate hydro-lyase, EC 4.2.1.82
   D-Xylonate => H2O + 2-Dehydro-3-deoxy-D-xylonate  (cytosol)
   Genes: CP036523_1_1975
Subsystem: D-xylose degradation VI

1. L-Arabinonate hydro-lyase, EC 4.2.1.25
   L-Arabinonate => H2O + 2-Dehydro-3-deoxy-L-pentonate  (cytosol)
   Genes: CP036523_1_1975
Subsystem: L-arabinose degradation V

1. Propane-1,2-diol:NAD+ 1-oxidoreductase, EC 1.1.1.21
   NADP + 1,2-Propanediol <=> H+ + NADPH + Lactaldehyde  (cytosol)
   Genes: CP036523_1_1210
2. Propane-1,2-diol:NAD+ 1-oxidoreductase, EC 1.1.1.21
   NADP + (2S)-propane-1,2-diol <=> H+ + NADPH + L-Lactaldehyde  (cytosol)
   Genes: CP036523_1_1210
Subsystem: 1,2-propanediol biosynthesis from lactate (engineered)

1. S-adenosylmethioninamine:spermidine 3-aminopropyltransferase, EC 2.5.1.16
   S-Adenosylmethioninamine + Spermidine <=> H+ + 5-Methylthioadenosine + Spermine  (cytosol)
Subsystem: spermine biosynthesis

1. L-Histidinol-phosphate phosphohydrolase, EC 3.1.3.15
   H2O + L-histidinol-phosphate => Phosphate + L-Histidinol  (cytosol)
   Genes: CP036523_1_1958 or CP036523_1_787 or CP036523_1_788
Subsystem: L-histidine biosynthesis

1. D-Galactonate hydro-lyase, EC 4.2.1.140, 4.2.1.6
   D-Galactonate => H2O + 2-Dehydro-3-deoxy-D-galactonate  (cytosol)
   Genes: CP036523_1_1975
Subsystem: D-galactonate degradation

1. 2-Dehydro-3-deoxy-D-arabino-heptonate 7-phosphate phosphate-lyase (cyclyzing), EC 4.2.3.4
   DAHP => Phosphate + 5-Dehydroquinate  (cytosol)
   Genes: CP036523_1_697
Subsystem: 3-dehydroquinate biosynthesis I

1. 3-Dehydroquinate hydro-lyase, EC 4.2.1.10
   5-Dehydroquinate => H2O + 3-Dehydroshikimate  (cytosol)
   Genes: CP036523_1_338
Subsystem: gallate biosynthesis

1. 3-Dehydroquinate hydro-lyase, EC 4.2.1.10
   5-Dehydroquinate => H2O + 3-Dehydroshikimate  (cytosol)
   Genes: CP036523_1_338
Subsystem: quinate degradation I

1. 2-oxo-5-Guanidinopentanoate carboxy-lyase, EC 4.1.1.75
   H+ + 2-Oxo-5-guanidinopentanoate => CO2 + 4-Guanidinobutanal  (cytosol)
   Genes: CP036523_1_1974
2. Oxoarginine decarboxylase, EC 4.1.1.75
   H+ + 2-Oxoarginine => CO2 + 4-Guanidinobutanal  (cytosol)
   Genes: CP036523_1_1974
Subsystem: L-arginine degradation VIII (arginine oxidase pathway)

1. 2-oxo-5-Guanidinopentanoate carboxy-lyase, EC 4.1.1.75
   H+ + 2-Oxo-5-guanidinopentanoate => CO2 + 4-Guanidinobutanal  (cytosol)
   Genes: CP036523_1_1974
2. Oxoarginine decarboxylase, EC 4.1.1.75
   H+ + 2-Oxoarginine => CO2 + 4-Guanidinobutanal  (cytosol)
   Genes: CP036523_1_1974
Subsystem: L-arginine degradation IX (arginine:pyruvate transaminase pathway)

1. 2-methyl-4-amino-5-hydroxymethylpyrimidine-diphosphate:4-methyl-5-(2-phosphoethyl)-thiazole 2-methyl-4-aminopyridine-5-methenyltransferase, EC 2.5.1.3
   4-Methyl-5--2-phosphoethyl-thiazole + 4-Amino-2-methyl-5-diphosphomethylpyrimidine => PPi + Thiamine phosphate  (cytosol)
   Genes: CP036523_1_1058
2. thiamine-phosphate diphosphorylase, EC 2.5.1.3
   H+ + 4-Amino-2-methyl-5-diphosphomethylpyrimidine + 2-(2-Carboxy-4-methylthiazol-5-yl)ethyl phosphate => PPi + CO2 + Thiamine phosphate  (cytosol)
   Genes: CP036523_1_1058
Subsystem: thiamine diphosphate biosynthesis II (Bacillus)

1. 2-methyl-4-amino-5-hydroxymethylpyrimidine-diphosphate:4-methyl-5-(2-phosphoethyl)-thiazole 2-methyl-4-aminopyridine-5-methenyltransferase, EC 2.5.1.3
   4-Methyl-5--2-phosphoethyl-thiazole + 4-Amino-2-methyl-5-diphosphomethylpyrimidine => PPi + Thiamine phosphate  (cytosol)
   Genes: CP036523_1_1058
2. thiamine-phosphate diphosphorylase, EC 2.5.1.3
   H+ + 4-Amino-2-methyl-5-diphosphomethylpyrimidine + 2-(2-Carboxy-4-methylthiazol-5-yl)ethyl phosphate => PPi + CO2 + Thiamine phosphate  (cytosol)
   Genes: CP036523_1_1058
Subsystem: thiamine diphosphate biosynthesis I (E. coli)

1. ATP:D-tagatose-6-phosphate 1-phosphotransferase, EC 2.7.1.11
   ATP + D-Tagatose 6-phosphate => H+ + ADP + D-Tagatose 1,6-biphosphate  (cytosol)
   Genes: CP036523_1_366
Subsystem: fructose degradation

1. ATP:L-fuculose 1-phosphotransferase, EC 2.7.1.51
   ATP + L-Fuculose => H+ + ADP + L-Fuculose1-phosphate  (cytosol)
   Genes: CP036523_1_200
Subsystem: D-arabinose degradation I

1. ATP:L-fuculose 1-phosphotransferase, EC 2.7.1.51
   ATP + L-Fuculose => H+ + ADP + L-Fuculose1-phosphate  (cytosol)
   Genes: CP036523_1_200
Subsystem: fucose degradation

1. ATP:4-amino-5-hydroxymethyl-2-methylpyrimidine 5-phosphotransferase, EC 2.7.1.49
   ATP + Toxopyrimidine => H+ + ADP + 4-Amino-5-phosphomethyl-2-methylpyrimidine  (cytosol)
   Genes: CP036523_1_1059
2. ATP:4-amino-2-methyl-5-phosphomethylpyrimidine phosphotransferase, EC 2.7.4.7
   H+ + ATP + 4-Amino-5-phosphomethyl-2-methylpyrimidine <=> ADP + 4-Amino-2-methyl-5-diphosphomethylpyrimidine  (cytosol)
   Genes: CP036523_1_1059
Subsystem: hydroxymethylpyrimidine salvage

1. 2-amino-4-hydroxy-6-(D-erythro-1,2,3-trihydroxypropyl)-7,8-dihydropteridine glycolaldehyde-lyase, EC 4.1.2.25
   Dihydroneopterin => Glycolaldehyde + 6-hydroxymethyl dihydropterin  (cytosol)
2. 7,8-dihydropterin-6-yl-methyl-4-(?-D-ribofuranosyl)aminobenzene 5'-phosphate synthase, EC 2.5.1.105
   [1-(2-amino-7-methyl-4-oxo-7,8-dihydro-3H-pteridin-6-yl)]ethyl diphosphate + (1S)-1-(4-aminophenyl)-1,4-anhydro-5-O-phosphonato-D-ribitol => PPi + [1-(2-amino-7-methyl-4-oxo-7,8-dihydro-3H-pteridin-6-yl)]ethyl-4-(beta-D-ribofuranosyl)aminobenzene 5'-phosphate  (cytosol)
   Genes: CP036523_1_1101
Subsystem: tetrahydromethanopterin biosynthesis

1. (2-Aminoethyl)phosphonate:pyruvate aminotransferase, EC 2.6.1.37
   Pyruvate + Ciliatine <=> L-Alanine + Phosphonoacetaldehyde  (cytosol)
   Genes: CP036523_1_2014
Subsystem: 2-aminoethylphosphonate degradation II

1. (2-Aminoethyl)phosphonate:pyruvate aminotransferase, EC 2.6.1.37
   Pyruvate + Ciliatine <=> L-Alanine + Phosphonoacetaldehyde  (cytosol)
   Genes: CP036523_1_2014
Subsystem: 2-aminoethylphosphonate biosynthesis

1. (2S,3R)-3-Hydroxybutane-1,2,3-tricarboxylate hydro-lyase, EC 4.2.1.99
   Methylisocitrate <=> H2O + cis-2-Methylaconitate  (cytosol)
   Genes: CP036523_1_1921
Subsystem: 2-methylcitrate cycle II

1. (2S,3R)-3-Hydroxybutane-1,2,3-tricarboxylate hydro-lyase, EC 4.2.1.99
   Methylisocitrate <=> H2O + cis-2-Methylaconitate  (cytosol)
   Genes: CP036523_1_1921
Subsystem: 2-methylcitrate cycle I

1. ATP:4-amino-2-methyl-5-phosphomethylpyrimidine phosphotransferase, EC 2.7.4.7
   H+ + ATP + 4-Amino-5-phosphomethyl-2-methylpyrimidine <=> ADP + 4-Amino-2-methyl-5-diphosphomethylpyrimidine  (cytosol)
   Genes: CP036523_1_1059
Subsystem: 4-amino-2-methyl-5-diphosphomethylpyrimidine biosynthesis

1. Chloroacetaldehyde:NAD+ oxidoreductase, EC 1.2.1.3
   H2O + NAD + 2-Chloroethanal <=> 2 H+ + NADH + Chloroacetic acid  (cytosol)
   Genes: CP036523_1_370
Subsystem: 1,2-dichloroethane degradation

1. Methylmalonyl-CoA carboxy-lyase, EC 4.1.1.9
   Methylmalonyl-CoA => CO2 + Propionyl-CoA  (cytosol)
   Genes: CP036523_1_823
2. methylmalonyl-CoA carboxy-lyase, EC 4.1.1.9
   H+ + L-methylmalonyl-CoA => CO2 + Propionyl-CoA  (cytosol)
   Genes: CP036523_1_823
Subsystem: conversion of succinate to propanoate

1. (S)-3-Hydroxybutanoyl-CoA:NADP+ oxidoreductase, EC 1.1.1.36
   2 H+ + NADPH + Acetoacetyl-CoA => NADP + 3-Hydroxybutanoyl-CoA  (cytosol)
   Genes: CP036523_1_821
Subsystem: PYR-TO-BUT-NADPH

1. rxn03864, EC 1.1.1.-
   NAD + 2-Hydroxycyclohexane-1-carboxyl-CoA <=> H+ + NADH + 2-Oxocyclohexane-1-carbonyl-CoA  (cytosol)
   Genes: CP036523_1_821
Subsystem: benzoyl-CoA degradation III (anaerobic)

1. Benzylsuccinate fumarate-lyase, EC 4.1.99.11
   Fumarate + Toluol => Benzylsuccinate  (cytosol)
   Genes: CP036523_1_294 or CP036523_1_409 or CP036523_1_912
Subsystem: toluene degradation to benzoyl-CoA (anaerobic)

1. D-sorbitol-6-phosphate:NAD 2-oxidoreductase, EC 1.1.1.140
   NAD + Sorbitol 6-phosphate <=> H+ + NADH + D-fructose-6-phosphate  (cytosol)
   Genes: CP036523_1_1804
2. D-Mannitol-1-phosphate:NAD+ 5-oxidoreductase, EC 1.1.1.17
   NAD + D-mannitol-1-phosphate <=> H+ + NADH + 6-O-phosphonato-beta-D-fructofuranose  (cytosol)
   Genes: CP036523_1_1266 or CP036523_1_1804
Subsystem: D-sorbitol degradation II

1. adenosylcobyric acid:(R)-1-aminopropan-2-yl phosphate ligase, EC 6.3.1.10
   ATP + Adenosylcobyric acid + (R)-1-Aminopropan-2-yl phosphate => Phosphate + H+ + ADP + Adenosyl cobinamide phosphate  (cytosol)
   Genes: CP036523_1_380
2. adenosylcobyric acid:(R)-1-aminopropan-2-ol ligase (ADP-forming), EC 6.3.1.10
   ATP + Adenosylcobyric acid + 1-Aminopropan-2-ol => Phosphate + H+ + ADP + Adenosyl cobinamide  (cytosol)
   Genes: CP036523_1_380
Subsystem: adenosylcobinamideGDP salvage from cobinamide II

1. L-threonine-O-3-phosphate carboxy-lyase, EC 4.1.1.81
   H+ + L-Threonine phosphate => CO2 + (R)-1-Aminopropan-2-yl phosphate  (cytosol)
   Genes: CP036523_1_381 or CP036523_1_688
Subsystem: aminopropanol phosphate biosynthesis I

1. Acetyl-CoA carbon-dioxide ligase, EC 2.1.3.15
   Acetyl-CoA + carboxybiotin => Malonyl-CoA + BIOT  (cytosol)
   Genes: CP036523_1_1088 and CP036523_1_1089
2. Acetyl-CoA:carbon-dioxide ligase (ADP-forming), EC 2.1.3.15
   Acetyl-CoA + Carboxybiotin-carboxyl-carrier protein => Malonyl-CoA + Holo-[carboxylase]  (cytosol)
   Genes: CP036523_1_1088 and CP036523_1_1089
Subsystem: candicidin biosynthesis

1. Malonyl-CoA:[acyl-carrier-protein] S-malonyltransferase, EC 2.3.1.39
   Malonyl-CoA + ACP => CoA + Malonyl-acyl-carrierprotein-  (cytosol)
   Genes: CP036523_1_308 or CP036523_1_820 or CP036523_1_821
Subsystem: bryostatin biosynthesis

1. Malonyl-CoA:[acyl-carrier-protein] S-malonyltransferase, EC 2.3.1.39
   Malonyl-CoA + ACP => CoA + Malonyl-acyl-carrierprotein-  (cytosol)
   Genes: CP036523_1_308 or CP036523_1_820 or CP036523_1_821
Subsystem: pederin biosynthesis

1. Malonyl-CoA:[acyl-carrier-protein] S-malonyltransferase, EC 2.3.1.39
   Malonyl-CoA + ACP => CoA + Malonyl-acyl-carrierprotein-  (cytosol)
   Genes: CP036523_1_308 or CP036523_1_820 or CP036523_1_821
Subsystem: PWY-8438

1. Malonyl-CoA:[acyl-carrier-protein] S-malonyltransferase, EC 2.3.1.39
   Malonyl-CoA + ACP => CoA + Malonyl-acyl-carrierprotein-  (cytosol)
   Genes: CP036523_1_308 or CP036523_1_820 or CP036523_1_821
Subsystem: mycobactin biosynthesis

1. pyruvate ferredoxin oxidoreductase, EC 1.2.7.1
   H+ + CO2 + Acetyl-CoA + 2 Reducedferredoxin <=> Pyruvate + CoA + 2 Oxidizedferredoxin  (cytosol)
Subsystem: pyruvate fermentation to acetone

1. pyruvate ferredoxin oxidoreductase, EC 1.2.7.1
   H+ + CO2 + Acetyl-CoA + 2 Reducedferredoxin <=> Pyruvate + CoA + 2 Oxidizedferredoxin  (cytosol)
Subsystem: pyruvate fermentation to hexanol (engineered)

1. pyruvate ferredoxin oxidoreductase, EC 1.2.7.1
   H+ + CO2 + Acetyl-CoA + 2 Reducedferredoxin <=> Pyruvate + CoA + 2 Oxidizedferredoxin  (cytosol)
Subsystem: isopropanol biosynthesis (engineered)

1. pyruvate ferredoxin oxidoreductase, EC 1.2.7.1
   H+ + CO2 + Acetyl-CoA + 2 Reducedferredoxin <=> Pyruvate + CoA + 2 Oxidizedferredoxin  (cytosol)
Subsystem: PWY-8189

1. pyruvate ferredoxin oxidoreductase, EC 1.2.7.1
   H+ + CO2 + Acetyl-CoA + 2 Reducedferredoxin <=> Pyruvate + CoA + 2 Oxidizedferredoxin  (cytosol)
Subsystem: PWY-8275

1. pyruvate ferredoxin oxidoreductase, EC 1.2.7.1
   H+ + CO2 + Acetyl-CoA + 2 Reducedferredoxin <=> Pyruvate + CoA + 2 Oxidizedferredoxin  (cytosol)
Subsystem: PYR-ACCOA-FROX

1. (3R)-3-Hydroxyacyl-CoA:NADP+ oxidoreductase, EC 1.1.1.36
   NADP + (R)-3-Hydroxyacyl-CoA <=> H+ + NADPH + 3-Oxoacyl-CoA  (cytosol)
Subsystem: very long chain fatty acid biosynthesis I

1. L-Aspartate:tRNAAsn ligase (AMP-forming), EC 6.1.1.23, 6.1.1.12
   ATP + L-Aspartate + tRNA(Asn) => PPi + H+ + AMP + Asp-tRNA(Asn)  (cytosol)
   Genes: CP036523_1_1782
2. L-Aspartate:tRNA(Asp) ligase (AMP-forming), EC 6.1.1.23, 6.1.1.12
   ATP + L-Aspartate + tRNA(Asp) <=> PPi + H+ + AMP + L-Aspartyl-tRNA(Asp)  (cytosol)
   Genes: CP036523_1_1782
Subsystem: L-asparagine biosynthesis III (tRNA-dependent)

1. tRNA-guanine:queuine tRNA-ribosyltransferase, EC 2.4.2.29
   Base Q + tRNA guanine <=> H+ + Guanine + tRNA queuine  (cytosol)
   Genes: CP036523_1_589
Subsystem: queuosine biosynthesis

1. tRNA-guanine:queuine tRNA-ribosyltransferase, EC 2.4.2.29
   Base Q + tRNA guanine <=> H+ + Guanine + tRNA queuine  (cytosol)
   Genes: CP036523_1_589
Subsystem: queuosine biosynthesis II (queuine salvage)

1. tRNA-guanine:queuine tRNA-ribosyltransferase, EC 2.4.2.29
   Base Q + tRNA guanine <=> H+ + Guanine + tRNA queuine  (cytosol)
   Genes: CP036523_1_589
Subsystem: queuosine biosynthesis III (queuosine salvage)

1. L-Glutamate:tRNA(Glu) ligase (AMP-forming), EC 6.1.1.17
   ATP + L-Glutamate + tRNA-Glu => PPi + H+ + AMP + L-Glutamyl-tRNA-Glu  (cytosol)
   Genes: CP036523_1_75
Subsystem: glutaminyl-tRNAgln biosynthesis via transamidation

1. carbon monoxide dehydrogenase/acetyl-CoA synthase (CODH/ACS), EC 1.2.7.4
   H+ + Acetyl-CoA + H4MPT => CoA + CO + 5-Methyl-H4MPT  (cytosol)
   Genes: CP036523_1_446 Closed in the default model.
2. carbon-monoxide,water:ferredoxin oxidoreductase, EC 1.2.7.4
   H2O + 2 Oxidizedferredoxin + CO <=> 3 H+ + CO2 + 2 Reducedferredoxin  (cytosol)
   Genes: CP036523_1_446
Subsystem: carbon tetrachloride degradation II

1. carbon monoxide dehydrogenase/acetyl-CoA synthase (CODH/ACS), EC 1.2.7.4
   H+ + Acetyl-CoA + H4MPT => CoA + CO + 5-Methyl-H4MPT  (cytosol)
   Genes: CP036523_1_446 Closed in the default model.
2. carbon-monoxide,water:ferredoxin oxidoreductase, EC 1.2.7.4
   H2O + 2 Oxidizedferredoxin + CO <=> 3 H+ + CO2 + 2 Reducedferredoxin  (cytosol)
   Genes: CP036523_1_446
Subsystem: hydrogen production VI

1. L-alanyl-gamma-glutamate epimerase, EC 5.1.1.20
   L-alanine-D-glutamate <=> L-alanine-L-glutamate  (cytosol)
   Genes: CP036523_1_1409 or CP036523_1_145 or CP036523_1_1948
Subsystem: nitrogen fixation I (ferredoxin)

1. L-alanyl-gamma-glutamate epimerase, EC 5.1.1.20
   L-alanine-D-glutamate <=> L-alanine-L-glutamate  (cytosol)
   Genes: CP036523_1_1409 or CP036523_1_145 or CP036523_1_1948
Subsystem: nitrogen fixation II (flavodoxin)

1. beta-ketoacyl-ACP synthase (2), EC 2.3.1.180
   H+ + Acetyl-CoA + Malonyl-acyl-carrierprotein- => CO2 + CoA + Acetoacetyl-ACP  (cytosol)
   Genes: CP036523_1_818
Subsystem: creatinine degradation III

1. malonyl-[acyl-carrier-protein] carboxy-lyase, EC 2.3.1.-, 2.3.1.41, 4.1.1.-
   H+ + Malonyl-acyl-carrierprotein- => CO2 + Acetyl-ACP  (cytosol)
Subsystem: malonate degradation I (biotin-independent)

1. choline dehydrogenase, EC 1.1.1.1
   NAD + Choline => H+ + NADH + Betaine aldehyde  (cytosol)
   Genes: CP036523_1_2134
Subsystem: glycine betaine biosynthesis II (Gram-positive bacteria)

1. malolactic enzyme, EC 4.1.1.101
   H+ + L-Malate => CO2 + L-Lactate  (cytosol)
   Genes: CP036523_1_1691
Subsystem: L-malate degradation I

1. dTDP-4-amino-4,6-dideoxy-D-glucose acetyltransferase, EC 2.3.1.39
   Acetyl-CoA + dTDP-4-amino-4,6-dideoxy-D-galactose => H+ + CoA + dTDP-4-acetamido-4,6-dideoxy-D-galactose  (cytosol)
   Genes: CP036523_1_82 or CP036523_1_820
Subsystem: dTDP-N-acetylthomosamine biosynthesis

1. S-adenosylmethioninamine:cadaverine 3-aminopropyltransferase, EC 2.5.1.16
   S-Adenosylmethioninamine + Cadaverine <=> H+ + 5-Methylthioadenosine + Aminopropylcadaverine  (cytosol)
   Genes: CP036523_1_514
Subsystem: aminopropylcadaverine biosynthesis

1. (R)-4'-Phosphopantothenate:L-cysteine ligase, EC 6.3.2.5
   ATP + L-Cysteine + 4-phosphopantothenate => PPi + 2 H+ + AMP + (R)-4'-Phosphopantothenoyl-L-cysteine  (cytosol)
   Genes: CP036523_1_766
Subsystem: taurine biosynthesis II

1. proline oxidase, EC 1.5.1.2
   L-Proline + Ubiquinone-8 => H+ + 1-Pyrroline-5-carboxylate + Ubiquinol-8  (cytosol)
   Genes: CP036523_1_410
Subsystem: L-proline degradation I

1. proline oxidase, EC 1.5.1.2
   L-Proline + Ubiquinone-8 => H+ + 1-Pyrroline-5-carboxylate + Ubiquinol-8  (cytosol)
   Genes: CP036523_1_410
Subsystem: (5R)-carbapenem carboxylate biosynthesis

1. proline oxidase, EC 1.5.1.2
   L-Proline + Ubiquinone-8 => H+ + 1-Pyrroline-5-carboxylate + Ubiquinol-8  (cytosol)
   Genes: CP036523_1_410
Subsystem: proline to cytochrome bo oxidase electron transfer

1. D-4-Hydroxy-2-oxoglutarate glyoxylate-lyase, EC 4.1.1.112
   (2R)-2-hydroxy-4-oxopentanedioate <=> Pyruvate + Glyoxalate  (cytosol)
   Genes: CP036523_1_92
Subsystem: D-galacturonate degradation I

1. D-4-Hydroxy-2-oxoglutarate glyoxylate-lyase, EC 4.1.1.112
   (2R)-2-hydroxy-4-oxopentanedioate <=> Pyruvate + Glyoxalate  (cytosol)
   Genes: CP036523_1_92
Subsystem: D-fructuronate degradation

1. D-4-Hydroxy-2-oxoglutarate glyoxylate-lyase, EC 4.1.1.112
   (2R)-2-hydroxy-4-oxopentanedioate <=> Pyruvate + Glyoxalate  (cytosol)
   Genes: CP036523_1_92
Subsystem: D-glucosaminate degradation

1. lithocholate dehydrogenase, EC 1.1.1.-
   NADP + Lithocholate <=> H+ + NADPH + 3-Oxo-5beta-cholanate  (cytosol)
   Genes: CP036523_1_311
2. 3alpha-hydroxycholanate dehydrogenase (NADP+) utilizing DCA
   NADP + Deoxycholate <=> H+ + NADPH + (5beta,12alpha)-12-hydroxy-3-oxocholan-24-oate  (cytosol)
   Genes: CP036523_1_311
Subsystem: iso-bile acids biosynthesis II

1. ADP-dependent NAD(P)H-hydrate dehydratase, EC 4.2.1.136
   ADP + (6S)-6-beta-Hydroxy-1,4,5,6-tetrahydronicotinamide-adenine dinucleotide 2'-phosphate => Phosphate + 3 H+ + AMP + NADPH  (cytosol)
   Genes: CP036523_1_1706
2. ADP-dependent NAD(P)H-hydrate dehydratase, EC 4.2.1.136
   ADP + (6S)-6-beta-Hydroxy-1,4,5,6-tetrahydronicotinamide-adenine dinucleotide => Phosphate + 2 H+ + AMP + NADH  (cytosol)
   Genes: CP036523_1_1706
Subsystem: NADH repair (prokaryotes)

1. ADP-dependent NAD(P)H-hydrate dehydratase, EC 4.2.1.136
   ADP + (6S)-6-beta-Hydroxy-1,4,5,6-tetrahydronicotinamide-adenine dinucleotide 2'-phosphate => Phosphate + 3 H+ + AMP + NADPH  (cytosol)
   Genes: CP036523_1_1706
2. ADP-dependent NAD(P)H-hydrate dehydratase, EC 4.2.1.136
   ADP + (6S)-6-beta-Hydroxy-1,4,5,6-tetrahydronicotinamide-adenine dinucleotide => Phosphate + 2 H+ + AMP + NADH  (cytosol)
   Genes: CP036523_1_1706
Subsystem: NADPH repair (prokaryotes)

1. RXN-9787, EC 2.8.1.7
   L-Cysteine + a [ThiI sulfur-carrier protein]-L-cysteine => L-Alanine + a ThiI persulfide  (cytosol)
   Genes: CP036523_1_1409 or CP036523_1_1948
2. RXN-9788, EC 2.8.1.7
   2 Reducedferredoxin + a ThiI persulfide + Adenylated-ThiS-Proteins => AMP + 2 Oxidizedferredoxin + a [ThiI sulfur-carrier protein]-L-cysteine + C-terminal Gly-NH-CH(2)-C(O)SH residue  (cytosol)
   Genes: CP036523_1_1409 or CP036523_1_1948
Subsystem: [2Fe-2S] iron-sulfur cluster biosynthesis

1. RXN-9787, EC 2.8.1.7
   L-Cysteine + a [ThiI sulfur-carrier protein]-L-cysteine => L-Alanine + a ThiI persulfide  (cytosol)
   Genes: CP036523_1_1409 or CP036523_1_1948
2. RXN-9788, EC 2.8.1.7
   2 Reducedferredoxin + a ThiI persulfide + Adenylated-ThiS-Proteins => AMP + 2 Oxidizedferredoxin + a [ThiI sulfur-carrier protein]-L-cysteine + C-terminal Gly-NH-CH(2)-C(O)SH residue  (cytosol)
   Genes: CP036523_1_1409 or CP036523_1_1948
Subsystem: tRNA-uridine 2-thiolation and selenation (bacteria)

1. RXN-9787, EC 2.8.1.7
   L-Cysteine + a [ThiI sulfur-carrier protein]-L-cysteine => L-Alanine + a ThiI persulfide  (cytosol)
   Genes: CP036523_1_1409 or CP036523_1_1948
2. RXN-9788, EC 2.8.1.7
   2 Reducedferredoxin + a ThiI persulfide + Adenylated-ThiS-Proteins => AMP + 2 Oxidizedferredoxin + a [ThiI sulfur-carrier protein]-L-cysteine + C-terminal Gly-NH-CH(2)-C(O)SH residue  (cytosol)
   Genes: CP036523_1_1409 or CP036523_1_1948
Subsystem: bis(guanylyl molybdopterin) cofactor sulfurylation

1. RXN-9787, EC 2.8.1.7
   L-Cysteine + a [ThiI sulfur-carrier protein]-L-cysteine => L-Alanine + a ThiI persulfide  (cytosol)
   Genes: CP036523_1_1409 or CP036523_1_1948
2. RXN-9788, EC 2.8.1.7
   2 Reducedferredoxin + a ThiI persulfide + Adenylated-ThiS-Proteins => AMP + 2 Oxidizedferredoxin + a [ThiI sulfur-carrier protein]-L-cysteine + C-terminal Gly-NH-CH(2)-C(O)SH residue  (cytosol)
   Genes: CP036523_1_1409 or CP036523_1_1948
Subsystem: cytidylyl molybdenum cofactor sulfurylation

1. RXN-9787, EC 2.8.1.7
   L-Cysteine + a [ThiI sulfur-carrier protein]-L-cysteine => L-Alanine + a ThiI persulfide  (cytosol)
   Genes: CP036523_1_1409 or CP036523_1_1948
2. RXN-9788, EC 2.8.1.7
   2 Reducedferredoxin + a ThiI persulfide + Adenylated-ThiS-Proteins => AMP + 2 Oxidizedferredoxin + a [ThiI sulfur-carrier protein]-L-cysteine + C-terminal Gly-NH-CH(2)-C(O)SH residue  (cytosol)
   Genes: CP036523_1_1409 or CP036523_1_1948
Subsystem: L-alanine biosynthesis III

1. choline trimethylamine-lyase (acetaldehyde-forming), EC 4.3.99.4
   Choline => Acetaldehyde + (CH3)3N  (cytosol)
   Genes: CP036523_1_294 or CP036523_1_409 or CP036523_1_912
Subsystem: choline degradation III

1. sulfofructosephosphate aldolase, EC 4.1.2.57
   6-deoxy-1-O-phosphonato-6-sulfonato-D-fructofuranose => Glycerone-phosphate + 2-Hydroxy-3-oxopropane-1-sulfonate  (cytosol)
   Genes: CP036523_1_375
Subsystem: sulfoquinovose degradation I

1. sulfofructosephosphate aldolase, EC 4.1.2.57
   6-deoxy-1-O-phosphonato-6-sulfonato-D-fructofuranose => Glycerone-phosphate + 2-Hydroxy-3-oxopropane-1-sulfonate  (cytosol)
   Genes: CP036523_1_375
Subsystem: sulfoquinovose degradation VI

1. 2-iminopropanoate deaminase, EC 3.5.99.10
   H2O + 2-iminiopropanoate => Pyruvate + NH3  (cytosol)
Subsystem: PWY-8431

1. 2-iminopropanoate deaminase, EC 3.5.99.10
   H2O + 2-iminiopropanoate => Pyruvate + NH3  (cytosol)
Subsystem: D-serine degradation

1. 2-iminopropanoate deaminase, EC 3.5.99.10
   H2O + 2-iminiopropanoate => Pyruvate + NH3  (cytosol)
Subsystem: L-tryptophan degradation II (via pyruvate)

1. Coupled NADP reduction via ferredoxin and NADH (Nfn), EC 1.6.1.4
   H+ + NADH + 2 NADP + 2 Reducedferredoxin => NAD + 2 NADPH + 2 Oxidizedferredoxin  (cytosol)
   Genes: CP036523_1_1311
Subsystem: NADP-RED-FD-NADH

1. Na(+)-translocating ferredoxin:NAD(+) oxidoreductase complex
   H+ [cytosol] + NAD [cytosol] + 2 Na+ [cytosol] + 2 Reducedferredoxin [cytosol] => NADH [cytosol] + 2 Na+ [extracellular space] + 2 Oxidizedferredoxin [cytosol]
   Genes: CP036523_1_1841 and CP036523_1_1842 and CP036523_1_1844 and CP036523_1_1845 and CP036523_1_1846
Subsystem: NA-TRANSLOCATING-RNF

1. Indoleacetate decarboxylase, EC 4.1.1.115
   H+ + Indoleacetate => CO2 + Skatole  (cytosol)
   Genes: CP036523_1_294 or CP036523_1_409 or CP036523_1_912
Subsystem: SKATOLE-PWY-GS